Formaldehyde assimilation: Ribulose monophosphate pathway in Corynebacterium glutamicum ATCC 13032
Subsystem of Corynebacterium_glutamicum_ATCC_13032_SEED_model (yw595/SEED), a genome-scale metabolic model of Corynebacterium glutamicum ATCC 13032. It holds 7 reactions and 6 genes.

1. beta-D-Glucose 6-phosphate ketol-isomerase (rxn02380), EC 5.3.1.9
   beta-D-Glucose 6-phosphate ⇌ D-fructose-6-phosphate  (cytosol)
   Genes: peg.901

2. D-Glucose-6-phosphate ketol-isomerase (rxn00558), EC 5.3.1.9
   D-glucose-6-phosphate ⇌ D-fructose-6-phosphate  (cytosol)
   Genes: peg.901

3. L-Glutamine:D-fructose-6-phosphate aminotransferase (hexose (rxn00555), EC 2.6.1.16
   L-Glutamine + D-fructose-6-phosphate ⇌ L-Glutamate + D-Glucosamine phosphate  (cytosol)
   Genes: peg.2164

4. D-Glucosamine-6-phosphate ketol-isomerase(deaminating) (rxn00552), EC 3.5.99.6
   H2O + D-Glucosamine phosphate → NH3 + D-fructose-6-phosphate  (cytosol)
   Genes: peg.2724

5. D-Glucose-6-phosphate:NADP+ 1-oxoreductase (rxn00604), EC 1.1.1.363, 1.1.1.49
   NADP + D-glucose-6-phosphate ⇌ NADPH + H+ + 6-phospho-D-glucono-1-5-lactone  (cytosol)
   Genes: peg.2012

6. 6-Phospho-D-gluconate:NADP+ 2-oxidoreductase (decarboxylating) (rxn01115), EC 1.1.1.351, 1.1.1.44
   NADP + 6-Phospho-D-gluconate → NADPH + CO2 + D-Ribulose5-phosphate  (cytosol)
   Genes: peg.1640

7. D-Fructose-1,6-bisphosphate D-glyceraldehyde-3-phosphate-lyase (rxn00786), EC 4.1.2.13
   D-fructose-1,6-bisphosphate ⇌ Glycerone-phosphate + Glyceraldehyde3-phosphate  (cytosol)
   Genes: peg.1788